Pathway: Tryptophan metabolism - Mycobacterium tuberculosis Haarlem/NITR202
KEGG pathway mtuh00380
Organism: Mycobacterium tuberculosis Haarlem/NITR202 (Prokaryotes > Bacteria > Actinomycetota > Mycobacterium)
Genes are placed on KEGG's reference pathway by orthology. The organism may not use every step.
Class: Metabolism > Amino acid metabolism

## Reactions
* 3-Hydroxyanthranilate => Cinnavalininate. 2 3-Hydroxyanthranilate + 4 Oxygen <=> Cinnavalininate + 2 Superoxide + 2 Hydrogen peroxide + 2 H+ (R02670, EC 1.11.1.21). Catalysed by catalase-peroxidase: I917_13515.
* Indole-3-acetaldehyde => Indole-3-acetate. Indole-3-acetaldehyde + NAD+ + H2O <=> Indole-3-acetate + NADH + H+ (R02678, EC 1.2.1.3). Catalysed by aldehyde dehydrogenase (NAD+): I917_23140.
* (Indol-3-yl)acetamide => Indole-3-acetate. (Indol-3-yl)acetamide + H2O <=> Indole-3-acetate + Ammonia (R03096, EC 3.5.1.4). Catalysed by amidase: I917_16615, I917_20160, I917_22315, I917_23730.
* 3-Hydroxykynurenamine => 4,8-Dihydroxyquinoline. 3-Hydroxykynurenamine + Oxygen <=> 4,8-Dihydroxyquinoline + Ammonia + Hydrogen peroxide (R04907, EC 1.4.3.4). Catalysed by monoamine oxidase: I917_22280.
* 2-Oxoadipate => Glutaryl-CoA. 2-Oxoadipate + CoA + NAD+ <=> Glutaryl-CoA + CO2 + NADH + H+ (R01933, EC 1.2.1.-). Catalysed by dihydrolipoyl dehydrogenase: I917_03315.
* Glutaryl-CoA => Crotonoyl-CoA. Glutaryl-CoA + Electron-transferring flavoprotein <=> Crotonoyl-CoA + Reduced electron-transferring flavoprotein + CO2 (R02488, EC 1.3.8.6). Catalysed by glutaryl-CoA dehydrogenase: I917_02845.
* Crotonoyl-CoA => (S)-3-Hydroxybutanoyl-CoA. (S)-3-Hydroxybutanoyl-CoA <=> Crotonoyl-CoA + H2O (R03026, EC 4.2.1.17). Catalysed by enoyl-CoA hydratase: I917_10450, I917_17560, I917_21335; 3-hydroxyacyl-CoA dehydrogenase / enoyl-CoA hydratase / 3-hydroxybutyryl-CoA epimerase: I917_06050.
* (S)-3-Hydroxybutanoyl-CoA => Acetoacetyl-CoA. (S)-3-Hydroxybutanoyl-CoA + NAD+ <=> Acetoacetyl-CoA + NADH + H+ (R01975, EC 1.1.1.35). Catalysed by 3-hydroxyacyl-CoA dehydrogenase / enoyl-CoA hydratase / 3-hydroxybutyryl-CoA epimerase: I917_06050.
* Acetoacetyl-CoA => Acetyl-CoA. 2 Acetyl-CoA <=> CoA + Acetoacetyl-CoA (R00238, EC 2.3.1.9). Catalysed by acetyl-CoA C-acetyltransferase: I917_01760, I917_06045, I917_13250, I917_24720.
* 5-Hydroxykynurenamine => 4,6-Dihydroxyquinoline. 5-Hydroxykynurenamine + H2O + Oxygen <=> 4,6-Dihydroxyquinoline + Ammonia + Hydrogen peroxide + H2O (R04908, EC 1.4.3.4). Catalysed by monoamine oxidase: I917_22280.
* Serotonin => 5-Hydroxyindoleacetaldehyde. Serotonin + H2O + Oxygen <=> 5-Hydroxyindoleacetaldehyde + Ammonia + Hydrogen peroxide (R02908, EC 1.4.3.4). Catalysed by monoamine oxidase: I917_22280.
* 5-Hydroxyindoleacetaldehyde => 5-Hydroxyindoleacetate. 5-Hydroxyindoleacetaldehyde + NAD+ + H2O <=> 5-Hydroxyindoleacetate + H+ + NADH (R04903, EC 1.2.1.3). Catalysed by aldehyde dehydrogenase (NAD+): I917_23140.
* Tryptamine => Indole-3-acetaldehyde. Tryptamine + H2O + Oxygen <=> Indole-3-acetaldehyde + Ammonia + Hydrogen peroxide (R02173, EC 1.4.3.4). Catalysed by monoamine oxidase: I917_22280.
